ABC transporter in Pseudomonas aeruginosa PAO1 (part 4 of 6)
Subsystem of genome-scale metabolic model for Pseudomonas aeruginosa PAO1 (medeirosfilho1/Integration-paeruginosa), a genome-scale metabolic model of Pseudomonas aeruginosa PAO1. It holds 197 reactions and 230 genes.

- H2O [cytosol] + ATP [cytosol] + L-Methionine S-oxide [periplasm] → ADP [cytosol] + Phosphate [cytosol] + H+ [cytosol] + L-Methionine S-oxide [cytosol]. L-Methionine S-oxide import via ABC system (periplasm to cytosol, irreversible), encoded by (PA2349 and PA2350 and PA2351) or (PA2349 and PA2350 and PA5504) or (PA2349 and PA2351 and PA5503) or (PA2349 and PA5503 and PA5504) or (PA2350 and PA2351 and PA3931) or (PA2350 and PA2351 and PA5505) or (PA2350 and PA3931 and PA5504) or (PA2350 and PA5504 and PA5505) or (PA2351 and PA3931 and PA5503) or (PA2351 and PA5503 and PA5505) or (PA3931 and PA5503 and PA5504) or (PA5503 and PA5504 and PA5505). PROTEIN_ASSOCIATION: (PA5505 or PA3931 or PA2349) and (PA2351 or PA5504) and (PA5503 or PA2350)
PROTEIN_CLASS: 3.A.1.24
SOURCE: Opt208964
DGR: -6.82
DGR_ERROR: 0.72
KEGG: null
METACYC: null
BIGG: METSabc
IMO1056: null
KEGG_PATHWAY: null
METACYC_PATHWAY: null
MODELSEED_PATHWAY: null
REFERENCES: null
- H2O [cytosol] + ATP [cytosol] + L-methionine R-oxide [periplasm] → ADP [cytosol] + Phosphate [cytosol] + H+ [cytosol] + L-methionine R-oxide [cytosol]. L-Methionine R-oxide import via ABC system (periplasm to cytosol, irreversible), encoded by (PA2349 and PA2350 and PA2351) or (PA2349 and PA2350 and PA5504) or (PA2349 and PA2351 and PA5503) or (PA2349 and PA5503 and PA5504) or (PA2350 and PA2351 and PA3931) or (PA2350 and PA2351 and PA5505) or (PA2350 and PA3931 and PA5504) or (PA2350 and PA5504 and PA5505) or (PA2351 and PA3931 and PA5503) or (PA2351 and PA5503 and PA5505) or (PA3931 and PA5503 and PA5504) or (PA5503 and PA5504 and PA5505). PROTEIN_ASSOCIATION: (PA5505 or PA3931 or PA2349) and (PA2351 or PA5504) and (PA5503 or PA2350)
PROTEIN_CLASS: 3.A.1.24
SOURCE: Opt208964
DGR: -6.82
DGR_ERROR: 0.72
KEGG: null
METACYC: null
BIGG: METSRabc
IMO1056: null
KEGG_PATHWAY: null
METACYC_PATHWAY: null
MODELSEED_PATHWAY: null
REFERENCES: null
- H2O [cytosol] + ATP [cytosol] + Molybdate [periplasm] → ADP [cytosol] + Phosphate [cytosol] + H+ [cytosol] + Molybdate [cytosol]. Molybdate import via ABC system (periplasm to cytoplasm, irreversible) (EC 3.6.3.29, 3.A.1.8.-), encoded by modC [PA1861] and modB [PA1862] and modA [PA1863]. PROTEIN_ASSOCIATION: ModA and ModB and ModC
PROTEIN_CLASS: 3.A.1.8
SOURCE: iMO1056|Opt208964
DGR: -6.82
DGR_ERROR: 0.72
KEGG: null
METACYC: 3.6.3.29-RXN.ce
BIGG: MOBDabc
IMO1056: MOBDabc
KEGG_PATHWAY: null
METACYC_PATHWAY: null
MODELSEED_PATHWAY: null
REFERENCES: null
- H2O [cytosol] + ATP [cytosol] + MOPS [periplasm] → ADP [cytosol] + Phosphate [cytosol] + H+ [cytosol] + MOPS [cytosol]. MOPS import via ABC system (periplasm to cytoplasm, irreversible), encoded by (PA0184 and PA0185 and PA0186) or (PA0184 and PA0185 and PA2594) or (PA0184 and PA0185 and PA2595) or (PA0184 and PA0185 and PA2596) or (PA0184 and PA0185 and PA3445) or (PA0184 and PA0185 and PA3449) or (PA0184 and PA0186 and PA3443) or (PA0184 and PA0186 and PA3448) or (PA0184 and PA2594 and PA3443) or (PA0184 and PA2594 and PA3448) or (PA0184 and PA2595 and PA3443) or (PA0184 and PA2595 and PA3448) or (PA0184 and PA2596 and PA3443) or (PA0184 and PA2596 and PA3448) or (PA0184 and PA3443 and PA3445) or (PA0184 and PA3443 and PA3449) or (PA0184 and PA3445 and PA3448) or (PA0184 and PA3448 and PA3449) or (PA0185 and PA0186 and PA3442) or (PA0185 and PA0186 and PA3447) or (PA0185 and PA2594 and PA3442) or (PA0185 and PA2594 and PA3447) or (PA0185 and PA2595 and PA3442) or (PA0185 and PA2595 and PA3447) or (PA0185 and PA2596 and PA3442) or (PA0185 and PA2596 and PA3447) or (PA0185 and PA3442 and PA3445) or (PA0185 and PA3442 and PA3449) or (PA0185 and PA3445 and PA3447) or (PA0185 and PA3447 and PA3449) or (PA0186 and PA3442 and PA3443) or (PA0186 and PA3442 and PA3448) or (PA0186 and PA3443 and PA3447) or (PA0186 and PA3447 and PA3448) or (PA2594 and PA3442 and PA3443) or (PA2594 and PA3442 and PA3448) or (PA2594 and PA3443 and PA3447) or (PA2594 and PA3447 and PA3448) or (PA2595 and PA3442 and PA3443) or (PA2595 and PA3442 and PA3448) or (PA2595 and PA3443 and PA3447) or (PA2595 and PA3447 and PA3448) or (PA2596 and PA3442 and PA3443) or (PA2596 and PA3442 and PA3448) or (PA2596 and PA3443 and PA3447) or (PA2596 and PA3447 and PA3448) or (PA3442 and PA3443 and PA3445) or (PA3442 and PA3443 and PA3449) or (PA3442 and PA3445 and PA3448) or (PA3442 and PA3448 and PA3449) or (PA3443 and PA3445 and PA3447) or (PA3443 and PA3447 and PA3449) or (PA3445 and PA3447 and PA3448) or (PA3447 and PA3448 and PA3449). PROTEIN_ASSOCIATION: (PA3449 or PA2595 or PA2594 or PA3445 or PA0186 or PA2596) and (PA3443 or PA3448 or PA0185) and (PA3442 or PA0184 or PA3447)
PROTEIN_CLASS: 3.A.1.17.2
SOURCE: Opt208964
DGR: -6.817
DGR_ERROR: 0.717554
KEGG: null
METACYC: null
BIGG: null
IMO1056: null
KEGG_PATHWAY: null
METACYC_PATHWAY: null
MODELSEED_PATHWAY: null
REFERENCES: null
- H2O [cytosol] + ATP [cytosol] + methanesulfonate [periplasm] → ADP [cytosol] + Phosphate [cytosol] + H+ [cytosol] + methanesulfonate [cytosol]. Methanesulfonate import via ABC system (periplasm to cytoplasm, irreversible), encoded by (PA0184 and PA0185 and PA0186) or (PA0184 and PA0185 and PA2594) or (PA0184 and PA0185 and PA2595) or (PA0184 and PA0185 and PA2596) or (PA0184 and PA0185 and PA3445) or (PA0184 and PA0185 and PA3449) or (PA0184 and PA0186 and PA3443) or (PA0184 and PA0186 and PA3448) or (PA0184 and PA2594 and PA3443) or (PA0184 and PA2594 and PA3448) or (PA0184 and PA2595 and PA3443) or (PA0184 and PA2595 and PA3448) or (PA0184 and PA2596 and PA3443) or (PA0184 and PA2596 and PA3448) or (PA0184 and PA3443 and PA3445) or (PA0184 and PA3443 and PA3449) or (PA0184 and PA3445 and PA3448) or (PA0184 and PA3448 and PA3449) or (PA0185 and PA0186 and PA3442) or (PA0185 and PA0186 and PA3447) or (PA0185 and PA2594 and PA3442) or (PA0185 and PA2594 and PA3447) or (PA0185 and PA2595 and PA3442) or (PA0185 and PA2595 and PA3447) or (PA0185 and PA2596 and PA3442) or (PA0185 and PA2596 and PA3447) or (PA0185 and PA3442 and PA3445) or (PA0185 and PA3442 and PA3449) or (PA0185 and PA3445 and PA3447) or (PA0185 and PA3447 and PA3449) or (PA0186 and PA3442 and PA3443) or (PA0186 and PA3442 and PA3448) or (PA0186 and PA3443 and PA3447) or (PA0186 and PA3447 and PA3448) or (PA2594 and PA3442 and PA3443) or (PA2594 and PA3442 and PA3448) or (PA2594 and PA3443 and PA3447) or (PA2594 and PA3447 and PA3448) or (PA2595 and PA3442 and PA3443) or (PA2595 and PA3442 and PA3448) or (PA2595 and PA3443 and PA3447) or (PA2595 and PA3447 and PA3448) or (PA2596 and PA3442 and PA3443) or (PA2596 and PA3442 and PA3448) or (PA2596 and PA3443 and PA3447) or (PA2596 and PA3447 and PA3448) or (PA3442 and PA3443 and PA3445) or (PA3442 and PA3443 and PA3449) or (PA3442 and PA3445 and PA3448) or (PA3442 and PA3448 and PA3449) or (PA3443 and PA3445 and PA3447) or (PA3443 and PA3447 and PA3449) or (PA3445 and PA3447 and PA3448) or (PA3447 and PA3448 and PA3449). PROTEIN_ASSOCIATION: (PA3449 or PA2595 or PA2594 or PA3445 or PA0186 or PA2596) and (PA3443 or PA3448 or PA0185) and (PA3442 or PA0184 or PA3447)
PROTEIN_CLASS: 3.A.1.17.2
SOURCE: iMO1056|Opt208964
DGR: -6.817
DGR_ERROR: 0.717554
KEGG: null
METACYC: null
BIGG: null
IMO1056: MSO3abc
KEGG_PATHWAY: null
METACYC_PATHWAY: null
MODELSEED_PATHWAY: null
REFERENCES: null
- H2O [cytosol] + ATP [cytosol] + Sulfoacetate [periplasm] → ADP [cytosol] + Phosphate [cytosol] + H+ [cytosol] + Sulfoacetate [cytosol]. Sulfoacetate import via ABC system (periplasm to cytoplasm, irreversible), encoded by (PA0184 and PA0185 and PA0186) or (PA0184 and PA0185 and PA2594) or (PA0184 and PA0185 and PA2595) or (PA0184 and PA0185 and PA2596) or (PA0184 and PA0185 and PA3445) or (PA0184 and PA0185 and PA3449) or (PA0184 and PA0186 and PA3443) or (PA0184 and PA0186 and PA3448) or (PA0184 and PA2594 and PA3443) or (PA0184 and PA2594 and PA3448) or (PA0184 and PA2595 and PA3443) or (PA0184 and PA2595 and PA3448) or (PA0184 and PA2596 and PA3443) or (PA0184 and PA2596 and PA3448) or (PA0184 and PA3443 and PA3445) or (PA0184 and PA3443 and PA3449) or (PA0184 and PA3445 and PA3448) or (PA0184 and PA3448 and PA3449) or (PA0185 and PA0186 and PA3442) or (PA0185 and PA0186 and PA3447) or (PA0185 and PA2594 and PA3442) or (PA0185 and PA2594 and PA3447) or (PA0185 and PA2595 and PA3442) or (PA0185 and PA2595 and PA3447) or (PA0185 and PA2596 and PA3442) or (PA0185 and PA2596 and PA3447) or (PA0185 and PA3442 and PA3445) or (PA0185 and PA3442 and PA3449) or (PA0185 and PA3445 and PA3447) or (PA0185 and PA3447 and PA3449) or (PA0186 and PA3442 and PA3443) or (PA0186 and PA3442 and PA3448) or (PA0186 and PA3443 and PA3447) or (PA0186 and PA3447 and PA3448) or (PA2594 and PA3442 and PA3443) or (PA2594 and PA3442 and PA3448) or (PA2594 and PA3443 and PA3447) or (PA2594 and PA3447 and PA3448) or (PA2595 and PA3442 and PA3443) or (PA2595 and PA3442 and PA3448) or (PA2595 and PA3443 and PA3447) or (PA2595 and PA3447 and PA3448) or (PA2596 and PA3442 and PA3443) or (PA2596 and PA3442 and PA3448) or (PA2596 and PA3443 and PA3447) or (PA2596 and PA3447 and PA3448) or (PA3442 and PA3443 and PA3445) or (PA3442 and PA3443 and PA3449) or (PA3442 and PA3445 and PA3448) or (PA3442 and PA3448 and PA3449) or (PA3443 and PA3445 and PA3447) or (PA3443 and PA3447 and PA3449) or (PA3445 and PA3447 and PA3448) or (PA3447 and PA3448 and PA3449). PROTEIN_ASSOCIATION: (PA3449 or PA2595 or PA2594 or PA3445 or PA0186 or PA2596) and (PA3443 or PA3448 or PA0185) and (PA3442 or PA0184 or PA3447)
PROTEIN_CLASS: 3.A.1.17.2
SOURCE: Opt208964
DGR: -6.817
DGR_ERROR: 0.717554
KEGG: null
METACYC: null
BIGG: null
IMO1056: null
KEGG_PATHWAY: null
METACYC_PATHWAY: null
MODELSEED_PATHWAY: null
REFERENCES: null
- H2O [cytosol] + ATP [cytosol] + L-alanine-D-glutamate-meso-2,6-diaminoheptanedioate [periplasm] → ADP [cytosol] + Phosphate [cytosol] + H+ [cytosol] + L-alanine-D-glutamate-meso-2,6-diaminoheptanedioate [cytosol]. tripeptide (LalaDgluMdap) transport via ABC system (periplasm), encoded by PA4502 and PA4503 and PA4504 and PA4505 and PA4506. PROTEIN_ASSOCIATION: PA4502 and PA4503 and PA4504 and PA4505 and PA4506
PROTEIN_CLASS: null
SOURCE: Curation
DGR: -6.82
DGR_ERROR: 0.72
KEGG: null
METACYC: null
BIGG: 3PEPTabcpp
IMO1056: null
KEGG_PATHWAY: null
METACYC_PATHWAY: null
MODELSEED_PATHWAY: null
REFERENCES: null
- H2O [cytosol] + ATP [cytosol] + L-alanine-D-glutamate-meso-2,6-diaminoheptanedioate-D-alanine [periplasm] → ADP [cytosol] + Phosphate [cytosol] + H+ [cytosol] + L-alanine-D-glutamate-meso-2,6-diaminoheptanedioate-D-alanine [cytosol]. tetrapeptide (LalaDgluMdapDala) transport via ABC system (periplasm), encoded by PA4502 and PA4503 and PA4504 and PA4505 and PA4506. PROTEIN_ASSOCIATION: PA4502 and PA4503 and PA4504 and PA4505 and PA4506
PROTEIN_CLASS: null
SOURCE: Curation
DGR: -6.82
DGR_ERROR: 0.72
KEGG: null
METACYC: null
BIGG: 4PEPTabcpp
IMO1056: null
KEGG_PATHWAY: null
METACYC_PATHWAY: null
MODELSEED_PATHWAY: null
REFERENCES: null
- H2O [cytosol] + ATP [cytosol] + Glycerophosphocholine [periplasm] → ADP [cytosol] + Phosphate [cytosol] + H+ [cytosol] + Glycerophosphocholine [cytosol]. Sn-Glycerol-3-phosphocholine import via ABC system (periplasm to cytosol, irreversible), encoded by null. PROTEIN_ASSOCIATION: null
PROTEIN_CLASS: null
SOURCE: Curation
DGR: -6.82
DGR_ERROR: 0.72
KEGG: R01030
METACYC: null
BIGG: G3PCabcpp
IMO1056: null
KEGG_PATHWAY: null
METACYC_PATHWAY: null
MODELSEED_PATHWAY: null
REFERENCES: null
- H2O [cytosol] + ATP [cytosol] + Glycerophosphoethanolamine [periplasm] → ADP [cytosol] + Phosphate [cytosol] + H+ [cytosol] + Glycerophosphoethanolamine [cytosol]. Sn-Glycero-3-phosphoethanolamine import via ABC system (periplasm to cytosol, irreversible), encoded by null. PROTEIN_ASSOCIATION: null
PROTEIN_CLASS: null
SOURCE: Curation
DGR: -6.82
DGR_ERROR: 0.72
KEGG: null
METACYC: null
BIGG: G3PEabcpp
IMO1056: null
KEGG_PATHWAY: null
METACYC_PATHWAY: null
MODELSEED_PATHWAY: null
REFERENCES: null
- H2O [cytosol] + ATP [cytosol] + Glycerophosphoglycerol [periplasm] → ADP [cytosol] + Phosphate [cytosol] + H+ [cytosol] + Glycerophosphoglycerol [cytosol]. Glycerophosphoglycerol import via ABC system (periplasm to cytosol, irreversible), encoded by null. PROTEIN_ASSOCIATION: null
PROTEIN_CLASS: null
SOURCE: Curation
DGR: -6.82
DGR_ERROR: 0.72
KEGG: R01030
METACYC: null
BIGG: G3PGabcpp
IMO1056: null
KEGG_PATHWAY: null
METACYC_PATHWAY: null
MODELSEED_PATHWAY: null
REFERENCES: null
- H2O [cytosol] + ATP [cytosol] + 1,2-didodecanoyl-sn-glycerol 3-phosphate [cytosol] → ADP [cytosol] + Phosphate [cytosol] + H+ [cytosol] + 1,2-didodecanoyl-sn-glycerol 3-phosphate [periplasm]. Phosphatidate export via ABC system (n-C12:0, periplasm) (cytoplasm to periplasm), encoded by msbA [PA4997]. PROTEIN_ASSOCIATION: MsbA
PROTEIN_CLASS: 3.6.3.-
SOURCE: Curation
DGR: -6.82
DGR_ERROR: 0.72
KEGG: null
METACYC: null
BIGG: PA120abcpp
IMO1056: null
KEGG_PATHWAY: null
METACYC_PATHWAY: null
MODELSEED_PATHWAY: null
REFERENCES: null
- H2O [cytosol] + ATP [cytosol] + 1,2-ditetradecanoyl-sn-glycerol 3-phosphate [cytosol] → ADP [cytosol] + Phosphate [cytosol] + H+ [cytosol] + 1,2-ditetradecanoyl-sn-glycerol 3-phosphate [periplasm]. Phosphatidate export via ABC system (n-C14:0, periplasm) (cytoplasm to periplasm), encoded by msbA [PA4997]. PROTEIN_ASSOCIATION: MsbA
PROTEIN_CLASS: 3.6.3.-
SOURCE: Curation
DGR: -6.82
DGR_ERROR: 0.72
KEGG: null
METACYC: null
BIGG: PA140abcpp
IMO1056: null
KEGG_PATHWAY: null
METACYC_PATHWAY: null
MODELSEED_PATHWAY: null
REFERENCES: null
- H2O [cytosol] + ATP [cytosol] + 1,2-ditetradec-7-enoyl-sn-glycerol 3-phosphate [cytosol] → ADP [cytosol] + Phosphate [cytosol] + H+ [cytosol] + 1,2-ditetradec-7-enoyl-sn-glycerol 3-phosphate [periplasm]. Phosphatidate export via ABC system (n-C14:1, periplasm) (cytoplasm to periplasm), encoded by msbA [PA4997]. PROTEIN_ASSOCIATION: MsbA
PROTEIN_CLASS: 3.6.3.-
SOURCE: Curation
DGR: -6.82
DGR_ERROR: 0.72
KEGG: null
METACYC: null
BIGG: PA141abcpp
IMO1056: null
KEGG_PATHWAY: null
METACYC_PATHWAY: null
MODELSEED_PATHWAY: null
REFERENCES: null
- H2O [cytosol] + ATP [cytosol] + 1,2-dihexadecanoyl-sn-glycerol 3-phosphate [cytosol] → ADP [cytosol] + Phosphate [cytosol] + H+ [cytosol] + 1,2-dihexadecanoyl-sn-glycerol 3-phosphate [periplasm]. Phosphatidate export via ABC system (n-C16:0, periplasm) (cytoplasm to periplasm), encoded by msbA [PA4997]. PROTEIN_ASSOCIATION: MsbA
PROTEIN_CLASS: 3.6.3.-
SOURCE: Curation
DGR: -6.82
DGR_ERROR: 0.72
KEGG: null
METACYC: null
BIGG: PA160abcpp
IMO1056: null
KEGG_PATHWAY: null
METACYC_PATHWAY: null
MODELSEED_PATHWAY: null
REFERENCES: null
- H2O [cytosol] + ATP [cytosol] + 1,2-dihexadec-9-enoyl-sn-glycerol 3-phosphate [cytosol] → ADP [cytosol] + Phosphate [cytosol] + H+ [cytosol] + 1,2-dihexadec-9-enoyl-sn-glycerol 3-phosphate [periplasm]. Phosphatidate export via ABC system (n-C16:1, periplasm) (cytoplasm to periplasm), encoded by msbA [PA4997]. PROTEIN_ASSOCIATION: MsbA
PROTEIN_CLASS: 3.6.3.-
SOURCE: Curation
DGR: -6.82
DGR_ERROR: 0.72
KEGG: null
METACYC: null
BIGG: PA161abcpp
IMO1056: null
KEGG_PATHWAY: null
METACYC_PATHWAY: null
MODELSEED_PATHWAY: null
REFERENCES: null
- H2O [cytosol] + ATP [cytosol] + 1,2-dioctadecanoyl-sn-glycerol 3-phosphate [cytosol] → ADP [cytosol] + Phosphate [cytosol] + H+ [cytosol] + 1,2-dioctadecanoyl-sn-glycerol 3-phosphate [periplasm]. Phosphatidate export via ABC system (n-C18:0, periplasm) (cytoplasm to periplasm), encoded by msbA [PA4997]. PROTEIN_ASSOCIATION: MsbA
PROTEIN_CLASS: 3.6.3.-
SOURCE: Curation
DGR: -6.82
DGR_ERROR: 0.72
KEGG: null
METACYC: null
BIGG: PA180abcpp
IMO1056: null
KEGG_PATHWAY: null
METACYC_PATHWAY: null
MODELSEED_PATHWAY: null
REFERENCES: null
- H2O [cytosol] + ATP [cytosol] + 1,2-dioctadec-11-enoyl-sn-glycerol 3-phosphate [cytosol] → ADP [cytosol] + Phosphate [cytosol] + H+ [cytosol] + 1,2-dioctadec-11-enoyl-sn-glycerol 3-phosphate [periplasm]. Phosphatidate export via ABC system (n-C18:1, periplasm) (cytoplasm to periplasm), encoded by msbA [PA4997]. PROTEIN_ASSOCIATION: MsbA
PROTEIN_CLASS: 3.6.3.-
SOURCE: Curation
DGR: -6.82
DGR_ERROR: 0.72
KEGG: null
METACYC: null
BIGG: PA181abcpp
IMO1056: null
KEGG_PATHWAY: null
METACYC_PATHWAY: null
MODELSEED_PATHWAY: null
REFERENCES: null
- H2O [cytosol] + ATP [cytosol] + phosphatidylethanolamine didodecanoyl [cytosol] → ADP [cytosol] + Phosphate [cytosol] + H+ [cytosol] + phosphatidylethanolamine didodecanoyl [periplasm]. Phosphatidylethanolamine export via ABC system (n-C12:0) (cytoplasm to periplasm), encoded by msbA [PA4997]. PROTEIN_ASSOCIATION: MsbA
PROTEIN_CLASS: 3.6.3.-
SOURCE: Curation
DGR: -6.82
DGR_ERROR: 0.72
KEGG: null
METACYC: null
BIGG: PE120abcpp
IMO1056: null
KEGG_PATHWAY: null
METACYC_PATHWAY: null
MODELSEED_PATHWAY: null
REFERENCES: null
- H2O [cytosol] + ATP [cytosol] + phosphatidylethanolamine ditetradecanoyl [cytosol] → ADP [cytosol] + Phosphate [cytosol] + H+ [cytosol] + phosphatidylethanolamine ditetradecanoyl [periplasm]. Phosphatidylethanolamine export via ABC system (n-C14:0) (cytoplasm to periplasm), encoded by msbA [PA4997]. PROTEIN_ASSOCIATION: MsbA
PROTEIN_CLASS: 3.6.3.-
SOURCE: Curation
DGR: -6.82
DGR_ERROR: 0.72
KEGG: null
METACYC: null
BIGG: PE140abcpp
IMO1056: null
KEGG_PATHWAY: null
METACYC_PATHWAY: null
MODELSEED_PATHWAY: null
REFERENCES: null
- H2O [cytosol] + ATP [cytosol] + phosphatidylethanolamine ditetradec-7-enoyl [cytosol] → ADP [cytosol] + Phosphate [cytosol] + H+ [cytosol] + phosphatidylethanolamine ditetradec-7-enoyl [periplasm]. Phosphatidylethanolamine export via ABC system (n-C14:1) (cytoplasm to periplasm), encoded by msbA [PA4997]. PROTEIN_ASSOCIATION: MsbA
PROTEIN_CLASS: 3.6.3.-
SOURCE: Curation
DGR: -6.82
DGR_ERROR: 0.72
KEGG: null
METACYC: null
BIGG: PE141abcpp
IMO1056: null
KEGG_PATHWAY: null
METACYC_PATHWAY: null
MODELSEED_PATHWAY: null
REFERENCES: null
- H2O [cytosol] + ATP [cytosol] + phosphatidylethanolamine dihexadecanoyl [cytosol] → ADP [cytosol] + Phosphate [cytosol] + H+ [cytosol] + phosphatidylethanolamine dihexadecanoyl [periplasm]. Phosphatidylethanolamine export via ABC system (n-C16:0) (cytoplasm to periplasm), encoded by msbA [PA4997]. PROTEIN_ASSOCIATION: MsbA
PROTEIN_CLASS: 3.6.3.-
SOURCE: Curation
DGR: -6.82
DGR_ERROR: 0.72
KEGG: null
METACYC: null
BIGG: PE160abcpp
IMO1056: null
KEGG_PATHWAY: null
METACYC_PATHWAY: null
MODELSEED_PATHWAY: null
REFERENCES: null
- H2O [cytosol] + ATP [cytosol] + phosphatidylethanolamine dihexadec-9enoyl [cytosol] → ADP [cytosol] + Phosphate [cytosol] + H+ [cytosol] + phosphatidylethanolamine dihexadec-9enoyl [periplasm]. Phosphatidylethanolamine export via ABC system (n-C16:1) (cytoplasm to periplasm), encoded by msbA [PA4997]. PROTEIN_ASSOCIATION: MsbA
PROTEIN_CLASS: 3.6.3.-
SOURCE: Curation
DGR: -6.82
DGR_ERROR: 0.72
KEGG: null
METACYC: null
BIGG: PE161abcpp
IMO1056: null
KEGG_PATHWAY: null
METACYC_PATHWAY: null
MODELSEED_PATHWAY: null
REFERENCES: null
- H2O [cytosol] + ATP [cytosol] + phosphatidylethanolamine dioctadecanoyl [cytosol] → ADP [cytosol] + Phosphate [cytosol] + H+ [cytosol] + phosphatidylethanolamine dioctadecanoyl [periplasm]. Phosphatidylethanolamine export via ABC system (n-C18:0) (cytoplasm to periplasm), encoded by msbA [PA4997]. PROTEIN_ASSOCIATION: MsbA
PROTEIN_CLASS: 3.6.3.-
SOURCE: Curation
DGR: -6.82
DGR_ERROR: 0.72
KEGG: null
METACYC: null
BIGG: PE180abcpp
IMO1056: null
KEGG_PATHWAY: null
METACYC_PATHWAY: null
MODELSEED_PATHWAY: null
REFERENCES: null
- H2O [cytosol] + ATP [cytosol] + phosphatidylethanolamine dioctadec-11-enoyl [cytosol] → ADP [cytosol] + Phosphate [cytosol] + H+ [cytosol] + phosphatidylethanolamine dioctadec-11-enoyl [periplasm]. Phosphatidylethanolamine export via ABC system (n-C18:1) (cytoplasm to periplasm), encoded by msbA [PA4997]. PROTEIN_ASSOCIATION: MsbA
PROTEIN_CLASS: 3.6.3.-
SOURCE: Curation
DGR: -6.82
DGR_ERROR: 0.72
KEGG: null
METACYC: null
BIGG: PE181abcpp
IMO1056: null
KEGG_PATHWAY: null
METACYC_PATHWAY: null
MODELSEED_PATHWAY: null
REFERENCES: null
- H2O [cytosol] + ATP [cytosol] + Phosphatidylglycerol didodecanoyl [cytosol] → ADP [cytosol] + Phosphate [cytosol] + H+ [cytosol] + Phosphatidylglycerol didodecanoyl [periplasm]. Phosphatidylglycerol export via ABC system (n-C12:0) (cytoplasm to periplasm), encoded by msbA [PA4997]. PROTEIN_ASSOCIATION: MsbA
PROTEIN_CLASS: 3.6.3.-
SOURCE: Curation
DGR: -6.82
DGR_ERROR: 0.72
KEGG: null
METACYC: null
BIGG: PG120abcpp
IMO1056: null
KEGG_PATHWAY: null
METACYC_PATHWAY: null
MODELSEED_PATHWAY: null
REFERENCES: null
- H2O [cytosol] + ATP [cytosol] + Phosphatidylglycerol ditetradecanoyl [cytosol] → ADP [cytosol] + Phosphate [cytosol] + H+ [cytosol] + Phosphatidylglycerol ditetradecanoyl [periplasm]. Phosphatidylglycerol export via ABC system (n-C14:0) (cytoplasm to periplasm), encoded by msbA [PA4997]. PROTEIN_ASSOCIATION: MsbA
PROTEIN_CLASS: 3.6.3.-
SOURCE: Curation
DGR: -6.82
DGR_ERROR: 0.72
KEGG: null
METACYC: null
BIGG: PG140abcpp
IMO1056: null
KEGG_PATHWAY: null
METACYC_PATHWAY: null
MODELSEED_PATHWAY: null
REFERENCES: null
- H2O [cytosol] + ATP [cytosol] + Phosphatidylglycerol ditetradec-7-enoyl [cytosol] → ADP [cytosol] + Phosphate [cytosol] + H+ [cytosol] + Phosphatidylglycerol ditetradec-7-enoyl [periplasm]. Phosphatidylglycerol export via ABC system (n-C14:1) (cytoplasm to periplasm), encoded by msbA [PA4997]. PROTEIN_ASSOCIATION: MsbA
PROTEIN_CLASS: 3.6.3.-
SOURCE: Curation
DGR: -6.82
DGR_ERROR: 0.72
KEGG: null
METACYC: null
BIGG: PG141abcpp
IMO1056: null
KEGG_PATHWAY: null
METACYC_PATHWAY: null
MODELSEED_PATHWAY: null
REFERENCES: null
- H2O [cytosol] + ATP [cytosol] + Phosphatidylglycerol dihexadecanoyl [cytosol] → ADP [cytosol] + Phosphate [cytosol] + H+ [cytosol] + Phosphatidylglycerol dihexadecanoyl [periplasm]. Phosphatidylglycerol export via ABC system (n-C16:0) (cytoplasm to periplasm), encoded by msbA [PA4997]. PROTEIN_ASSOCIATION: MsbA
PROTEIN_CLASS: 3.6.3.-
SOURCE: Curation
DGR: -6.82
DGR_ERROR: 0.72
KEGG: null
METACYC: null
BIGG: PG160abcpp
IMO1056: null
KEGG_PATHWAY: null
METACYC_PATHWAY: null
MODELSEED_PATHWAY: null
REFERENCES: null
- H2O [cytosol] + ATP [cytosol] + Phosphatidylglycerol dihexadec-9-enoyl [cytosol] → ADP [cytosol] + Phosphate [cytosol] + H+ [cytosol] + Phosphatidylglycerol dihexadec-9-enoyl [periplasm]. Phosphatidylglycerol export via ABC system (n-C16:1) (cytoplasm to periplasm), encoded by msbA [PA4997]. PROTEIN_ASSOCIATION: MsbA
PROTEIN_CLASS: 3.6.3.-
SOURCE: Curation
DGR: -6.82
DGR_ERROR: 0.72
KEGG: null
METACYC: null
BIGG: PG161abcpp
IMO1056: null
KEGG_PATHWAY: null
METACYC_PATHWAY: null
MODELSEED_PATHWAY: null
REFERENCES: null
- H2O [cytosol] + ATP [cytosol] + Phosphatidylglycerol dioctadecanoyl [cytosol] → ADP [cytosol] + Phosphate [cytosol] + H+ [cytosol] + Phosphatidylglycerol dioctadecanoyl [periplasm]. Phosphatidylglycerol export via ABC system (n-C18:0) (cytoplasm to periplasm), encoded by msbA [PA4997]. PROTEIN_ASSOCIATION: MsbA
PROTEIN_CLASS: 3.6.3.-
SOURCE: Curation
DGR: -6.82
DGR_ERROR: 0.72
KEGG: null
METACYC: null
BIGG: PG180abcpp
IMO1056: null
KEGG_PATHWAY: null
METACYC_PATHWAY: null
MODELSEED_PATHWAY: null
REFERENCES: null
- H2O [cytosol] + ATP [cytosol] + Phosphatidylglycerol dioctadec-11-enoyl [cytosol] → ADP [cytosol] + Phosphate [cytosol] + H+ [cytosol] + Phosphatidylglycerol dioctadec-11-enoyl [periplasm]. Phosphatidylglycerol export via ABC system (n-C18:1) (cytoplasm to periplasm), encoded by msbA [PA4997]. PROTEIN_ASSOCIATION: MsbA
PROTEIN_CLASS: 3.6.3.-
SOURCE: Curation
DGR: -6.82
DGR_ERROR: 0.72
KEGG: null
METACYC: null
BIGG: PG181abcpp
IMO1056: null
KEGG_PATHWAY: null
METACYC_PATHWAY: null
MODELSEED_PATHWAY: null
REFERENCES: null
- H2O [cytosol] + ATP [cytosol] + Phosphatidylglycerophosphate didodecanoyl [cytosol] → ADP [cytosol] + Phosphate [cytosol] + H+ [cytosol] + Phosphatidylglycerophosphate didodecanoyl [periplasm]. Phosphatidylglycerophosphate export via ABC system (n-C12:0) (cytoplasm to periplasm), encoded by msbA [PA4997]. PROTEIN_ASSOCIATION: MsbA
PROTEIN_CLASS: 3.6.3.-
SOURCE: Curation
DGR: -6.82
DGR_ERROR: 0.72
KEGG: null
METACYC: null
BIGG: PGP120abcpp
IMO1056: null
KEGG_PATHWAY: null
METACYC_PATHWAY: null
MODELSEED_PATHWAY: null
REFERENCES: null
- H2O [cytosol] + ATP [cytosol] + Phosphatidylglycerophosphate ditetradecanoyl [cytosol] → ADP [cytosol] + Phosphate [cytosol] + H+ [cytosol] + Phosphatidylglycerophosphate ditetradecanoyl [periplasm]. Phosphatidylglycerophosphate export via ABC system (n-C14:0) (cytoplasm to periplasm), encoded by msbA [PA4997]. PROTEIN_ASSOCIATION: MsbA
PROTEIN_CLASS: 3.6.3.-
SOURCE: Curation
DGR: -6.82
DGR_ERROR: 0.72
KEGG: null
METACYC: null
BIGG: PGP140abcpp
IMO1056: null
KEGG_PATHWAY: null
METACYC_PATHWAY: null
MODELSEED_PATHWAY: null
REFERENCES: null
- H2O [cytosol] + ATP [cytosol] + Phosphatidylglycerophosphate ditetradec-7-enoyl [cytosol] → ADP [cytosol] + Phosphate [cytosol] + H+ [cytosol] + Phosphatidylglycerophosphate ditetradec-7-enoyl [periplasm]. Phosphatidylglycerophosphate export via ABC system (n-C14:1) (cytoplasm to periplasm), encoded by msbA [PA4997]. PROTEIN_ASSOCIATION: MsbA
PROTEIN_CLASS: 3.6.3.-
SOURCE: Curation
DGR: -6.82
DGR_ERROR: 0.72
KEGG: null
METACYC: null
BIGG: PGP141abcpp
IMO1056: null
KEGG_PATHWAY: null
METACYC_PATHWAY: null
MODELSEED_PATHWAY: null
REFERENCES: null
- H2O [cytosol] + ATP [cytosol] + Phosphatidylglycerophosphate dihexadecanoyl [cytosol] → ADP [cytosol] + Phosphate [cytosol] + H+ [cytosol] + Phosphatidylglycerophosphate dihexadecanoyl [periplasm]. Phosphatidylglycerophosphate export via ABC system (n-C16:0) (cytoplasm to periplasm), encoded by msbA [PA4997]. PROTEIN_ASSOCIATION: MsbA
PROTEIN_CLASS: 3.6.3.-
SOURCE: Curation
DGR: -6.82
DGR_ERROR: 0.72
KEGG: null
METACYC: null
BIGG: PGP160abcpp
IMO1056: null
KEGG_PATHWAY: null
METACYC_PATHWAY: null
MODELSEED_PATHWAY: null
REFERENCES: null
- H2O [cytosol] + ATP [cytosol] + Phosphatidylglycerophosphate dihexadec-9-enoyl [cytosol] → ADP [cytosol] + Phosphate [cytosol] + H+ [cytosol] + Phosphatidylglycerophosphate dihexadec-9-enoyl [periplasm]. Phosphatidylglycerophosphate export via ABC system (n-C16:1) (cytoplasm to periplasm), encoded by msbA [PA4997]. PROTEIN_ASSOCIATION: MsbA
PROTEIN_CLASS: 3.6.3.-
SOURCE: Curation
DGR: -6.82
DGR_ERROR: 0.72
KEGG: null
METACYC: null
BIGG: PGP161abcpp
IMO1056: null
KEGG_PATHWAY: null
METACYC_PATHWAY: null
MODELSEED_PATHWAY: null
REFERENCES: null
- H2O [cytosol] + ATP [cytosol] + Phosphatidylglycerophosphate dioctadecanoyl [cytosol] → ADP [cytosol] + Phosphate [cytosol] + H+ [cytosol] + Phosphatidylglycerophosphate dioctadecanoyl [periplasm]. Phosphatidylglycerophosphate export via ABC system (n-C18:0) (cytoplasm to periplasm), encoded by msbA [PA4997]. PROTEIN_ASSOCIATION: MsbA
PROTEIN_CLASS: 3.6.3.-
SOURCE: Curation
DGR: -6.82
DGR_ERROR: 0.72
KEGG: null
METACYC: null
BIGG: PGP180abcpp
IMO1056: null
KEGG_PATHWAY: null
METACYC_PATHWAY: null
MODELSEED_PATHWAY: null
REFERENCES: null
- H2O [cytosol] + ATP [cytosol] + Phosphatidylglycerophosphate dioctadec-11-enoyl [cytosol] → ADP [cytosol] + Phosphate [cytosol] + H+ [cytosol] + Phosphatidylglycerophosphate dioctadec-11-enoyl [periplasm]. Phosphatidylglycerophosphate export via ABC system (n-C18:1) (cytoplasm to periplasm), encoded by msbA [PA4997]. PROTEIN_ASSOCIATION: MsbA
PROTEIN_CLASS: 3.6.3.-
SOURCE: Curation
DGR: -6.82
DGR_ERROR: 0.72
KEGG: null
METACYC: null
BIGG: PGP181abcpp
IMO1056: null
KEGG_PATHWAY: null
METACYC_PATHWAY: null
MODELSEED_PATHWAY: null
REFERENCES: null
- H2O [cytosol] + ATP [cytosol] + 3 H+ [cytosol] ⇌ ADP [cytosol] + Phosphate [cytosol] + 4 H+ [periplasm]. ATP synthase (four protons for one ATP) (cytoplasm to periplasm, reversible) (EC 3.6.3.14, 7.1.2.2), encoded by atpC [PA5553] and atpD [PA5554] and atpG [PA5555] and atpA [PA5556] and atpH [PA5557] and atpF [PA5558] and atpE [PA5559] and atpB [PA5560]. PROTEIN_ASSOCIATION: AtpC and AtpD and AtpG and AtpA and AtpH and AtpF and AtpE and AtpB
PROTEIN_CLASS: 3.6.3.14
SOURCE: iMO1056|Opt208964
DGR: -6.82
DGR_ERROR: 0.72
KEGG: null
METACYC: ATPSYN-RXN.ce
BIGG: ATPS4r
IMO1056: ATPS4r
KEGG_PATHWAY: null
METACYC_PATHWAY: Biosynthesis|DENOVOPURINE2-PWY|Nucleotide-Biosynthesis|PRPP-PWY|PUR-NUC-SYN|PWY-6126|Purine-Nucleotide-De-Novo-Biosynthesis
MODELSEED_PATHWAY: null
REFERENCES: null
- H2O [cytosol] + ATP [cytosol] + Stachydrine [periplasm] → ADP [cytosol] + Phosphate [cytosol] + H+ [cytosol] + Stachydrine [cytosol]. Stachydrine import via ABC system (periplasm to cytosol, irreversible), encoded by (PA0030 and PA5094 and PA5095) or (PA0030 and PA5094 and PA5377) or (PA0030 and PA5095 and PA5376) or (PA0030 and PA5376 and PA5377) or (PA3236 and PA5094 and PA5095) or (PA3236 and PA5094 and PA5377) or (PA3236 and PA5095 and PA5376) or (PA3236 and PA5376 and PA5377) or (PA3888 and PA3889 and PA3891) or (PA3889 and PA3890 and PA3891) or (PA5094 and PA5095 and PA5096) or (PA5094 and PA5095 and PA5103) or (PA5094 and PA5095 and PA5378) or (PA5094 and PA5095 and PA5388) or (PA5094 and PA5096 and PA5377) or (PA5094 and PA5103 and PA5377) or (PA5094 and PA5377 and PA5378) or (PA5094 and PA5377 and PA5388) or (PA5095 and PA5096 and PA5376) or (PA5095 and PA5103 and PA5376) or (PA5095 and PA5376 and PA5378) or (PA5095 and PA5376 and PA5388) or (PA5096 and PA5376 and PA5377) or (PA5103 and PA5376 and PA5377) or (PA5376 and PA5377 and PA5378) or (PA5376 and PA5377 and PA5388). PROTEIN_ASSOCIATION: ((PA5096 or PA0030 or PA5103 or PA5378 or PA5388 or PA3236) and (PA5095 or PA5377) and (PA5094 or PA5376)) or (PA3889 and (PA3890 or PA3888) and PA3891)
PROTEIN_CLASS: 3.A.1.12
SOURCE: iMO1056
DGR: -6.817
DGR_ERROR: 0.717554
KEGG: null
METACYC: null
BIGG: null
IMO1056: PROLBabc
KEGG_PATHWAY: null
METACYC_PATHWAY: null
MODELSEED_PATHWAY: null
REFERENCES: null
- H2O [cytosol] + ATP [cytosol] + L-Asparagine [periplasm] → ADP [cytosol] + Phosphate [cytosol] + H+ [cytosol] + L-Asparagine [cytosol]. L-asparagine import via ABC system (periplasm to cytoplasm, irreversible) (EC 3.6.3.21), encoded by null. PROTEIN_ASSOCIATION: null
PROTEIN_CLASS: 3.6.3.21
SOURCE: iMO1056
DGR: -6.82
DGR_ERROR: 0.72
KEGG: null
METACYC: 3.6.3.21-RXN.ce.metaexp.ASN_ASN
BIGG: ASNabc
IMO1056: ASNabc
KEGG_PATHWAY: null
METACYC_PATHWAY: null
MODELSEED_PATHWAY: null
REFERENCES: null
- H2O [cytosol] + ATP [cytosol] + Cbl [periplasm] → ADP [cytosol] + Phosphate [cytosol] + H+ [cytosol] + Cbl [cytosol]. Cob(1)alamin import via ABC system (periplasm to cytoplasm, irreversible) (EC 3.6.3.33), encoded by PA2912 and PA4045. PROTEIN_ASSOCIATION: PA2912 and PA4045
PROTEIN_CLASS: 3.A.1.13
SOURCE: Opt208964
DGR: -6.82
DGR_ERROR: 0.72
KEGG: null
METACYC: 3.6.3.33-RXN.ce.metaexp.COB-I-ALAMIN_COB-I-ALAMIN
BIGG: CBL1abc
IMO1056: null
KEGG_PATHWAY: null
METACYC_PATHWAY: null
MODELSEED_PATHWAY: null
REFERENCES: null
- H2O [cytosol] + ATP [cytosol] + K+ [periplasm] → ADP [cytosol] + Phosphate [cytosol] + H+ [cytosol] + K+ [cytosol]. Potassium import via ABC transporter (periplasm to cytoplasm, irreversible) (EC 3.6.3.10, 3.6.3.12, 7.2.2.d), encoded by kdpA [PA1633] and kdpB [PA1634] and kdpC [PA1635]. PROTEIN_ASSOCIATION: KdpA and KdpB and KdpC
PROTEIN_CLASS: 3.A.3.7
SOURCE: iMO1056|Opt208964
DGR: -6.82
DGR_ERROR: 0.72
KEGG: null
METACYC: 3.6.3.10-RXN.ce|3.6.3.12-RXN.ce
BIGG: Kabc
IMO1056: Kabc
KEGG_PATHWAY: null
METACYC_PATHWAY: null
MODELSEED_PATHWAY: null
REFERENCES: null
- H2O [cytosol] + ATP [cytosol] + L-Alanine [periplasm] → ADP [cytosol] + Phosphate [cytosol] + L-Alanine [cytosol] + H+ [cytosol]. L-Alanine import via ABC system (periplasm to cytoplasm, irreversible) (EC 3.6.3.22), encoded by braG [PA1070] and braF [PA1071] and braE [PA1072] and braD [PA1073] and braC [PA1074]. PROTEIN_ASSOCIATION: BraF and BraG and BraE and BraC and BraD
PROTEIN_CLASS: 3.A.1.4
SOURCE: iMO1056
DGR: -6.82
DGR_ERROR: 0.72
KEGG: null
METACYC: 3.6.3.22-RXN.ce.metaexp.L-ALPHA-ALANINE_L-ALPHA-ALANINE
BIGG: ALAabc
IMO1056: ALAabc
KEGG_PATHWAY: null
METACYC_PATHWAY: null
MODELSEED_PATHWAY: null
REFERENCES: null
- H2O [cytosol] + ATP [cytosol] + Hg2+ [cytosol] → ADP [cytosol] + Phosphate [cytosol] + H+ [cytosol] + Hg2+ [periplasm]. Mercury (Hg+2) export via ABC system (cytoplasm to periplasm, irreversible), encoded by (PA3690) or (PA3920). PROTEIN_ASSOCIATION: PA3690 or PA3920
PROTEIN_CLASS: 3.A.3.6
SOURCE: Opt208964
DGR: -6.817
DGR_ERROR: 0.717554
KEGG: null
METACYC: null
BIGG: null
IMO1056: null
KEGG_PATHWAY: null
METACYC_PATHWAY: null
MODELSEED_PATHWAY: null
REFERENCES: null
- H2O [cytosol] + ATP [cytosol] + Pb [cytosol] → ADP [cytosol] + Phosphate [cytosol] + H+ [cytosol] + Pb [periplasm]. Lead (Pb+2) export via ABC system (cytoplasm to periplasm, irreversible), encoded by (PA3690) or (PA3920). PROTEIN_ASSOCIATION: PA3690 or PA3920
PROTEIN_CLASS: 3.A.3.6
SOURCE: Opt208964
DGR: -6.817
DGR_ERROR: 0.717554
KEGG: null
METACYC: null
BIGG: null
IMO1056: null
KEGG_PATHWAY: null
METACYC_PATHWAY: null
MODELSEED_PATHWAY: null
REFERENCES: null